Exchange/demand reaction in Streptococcus sanguinis SK678
Subsystem of AGORA2 Streptococcus sanguinis SK678, a genome-scale metabolic model of Streptococcus sanguinis SK678, version 2.01. It holds 150 reactions and 120 genes.

reaction | equation | compartment | EC | gene rule | PMID
Demand for ATP, Cytosolic | ATP + H2O => ADP + H+ + phosphate | cytosol | - | - | -
DNA replication | => DNA replication | cytosol | - | (HMPREF9392_RS04530 or WP_032909547.1) and HMPREF9392_RS03015 and unknown gene and HMPREF9392_RS06990 and HMPREF9392_RS04450 and (WP_032909544.1 or HMPREF9392_RS04695) and (DQM63_RS04315 [WP_032909617.1] or HMPREF9392_RS06035 or gyrB [WP_002895870.1]) and (WP_002902750.1 or HMPREF9392_RS06285) and HMPREF9392_RS06825 and HMPREF9392_RS10125 and HMPREF9392_RS03365 and HMPREF9392_RS01715 and HMPREF9392_RS02295 and unknown gene and HMPREF9392_RS04485 and HMPREF9392_RS02050 and (DQM63_RS10415 [WP_002896737.1] or DQM63_RS09330 [WP_002896496.1] or HMPREF9392_RS01315) and HMPREF9392_RS06155 and HMPREF9392_RS06185 and HMPREF9392_RS05505 and HMPREF9392_RS01925 and HMPREF9392_RS10120 and (scpB [WP_002899741.1] or HMPREF9392_RS02055) | -
Protein biosynthesis | => Protein biosynthesis | cytosol | - | HMPREF9392_RS01570 and HMPREF9392_RS01870 and HMPREF9392_RS06670 and HMPREF9392_RS10880 and HMPREF9392_RS05880 and HMPREF9392_RS10800 and HMPREF9392_RS08610 and (HMPREF9392_RS10690 or HMPREF9392_RS07525) and HMPREF9392_RS06295 and HMPREF9392_RS10835 and HMPREF9392_RS10570 and HMPREF9392_RS10780 and HMPREF9392_RS09675 and HMPREF9392_RS08980 and HMPREF9392_RS00155 and HMPREF9392_RS10760 and HMPREF9392_RS08975 and HMPREF9392_RS10765 and HMPREF9392_RS10815 and HMPREF9392_RS04165 and HMPREF9392_RS07515 and HMPREF9392_RS10870 and HMPREF9392_RS10770 and HMPREF9392_RS01380 and HMPREF9392_RS10845 and HMPREF9392_RS02685 and HMPREF9392_RS08615 and HMPREF9392_RS01320 and HMPREF9392_RS10805 and HMPREF9392_RS05365 and HMPREF9392_RS05030 and HMPREF9392_RS07090 and HMPREF9392_RS10790 and HMPREF9392_RS10270 and HMPREF9392_RS10810 and HMPREF9392_RS10865 and HMPREF9392_RS05890 and HMPREF9392_RS09135 and HMPREF9392_RS10750 and HMPREF9392_RS10840 and HMPREF9392_RS10825 and HMPREF9392_RS02950 and HMPREF9392_RS10550 and HMPREF9392_RS10180 and HMPREF9392_RS02350 and unknown gene and HMPREF9392_RS01565 and HMPREF9392_RS03890 and (HMPREF9392_RS01720 or fmt [WP_002903270.1]) and HMPREF9392_RS10785 and HMPREF9392_RS08720 and HMPREF9392_RS10745 and HMPREF9392_RS08280 and HMPREF9392_RS08655 and HMPREF9392_RS09425 and HMPREF9392_RS10300 and HMPREF9392_RS09095 and HMPREF9392_RS10775 and HMPREF9392_RS05225 and HMPREF9392_RS10830 and HMPREF9392_RS07520 and HMPREF9392_RS10820 and HMPREF9392_RS10755 and HMPREF9392_RS00655 and HMPREF9392_RS04325 and HMPREF9392_RS07510 and HMPREF9392_RS03300 and HMPREF9392_RS04290 and (HMPREF9392_RS10075 or tilS [WP_002899506.1]) and unknown gene and HMPREF9392_RS03295 and HMPREF9392_RS05025 and HMPREF9392_RS03150 and HMPREF9392_RS10795 and HMPREF9392_RS05235 and unknown gene and HMPREF9392_RS01310 | -
RNA transcription | => RNA transcription | cytosol | - | HMPREF9392_RS00165 and HMPREF9392_RS00170 and HMPREF9392_RS10875 and (rnpA [WP_002893914.1] or HMPREF9392_RS09115) and (HMPREF9392_RS06280 or rpoD [WP_002897871.1]) and HMPREF9392_RS01500 and unknown genes and HMPREF9392_RS04200 and (HMPREF9392_RS03010 or WP_002902290.1) and HMPREF9392_RS02995 and HMPREF9392_RS05110 and HMPREF9392_RS02990 | -
Boundary reactions, cytosol, leaves the system: 2-(Hydroxymethyl)phenol; 5-deoxyribose; 5-Methylthio-D-ribose; Hydroquinone; Sodium; teichuronic acid (GlcA + GalNac, 45 repeating unit).
Boundary reactions, cytosol, both ways: 4,5-dihydroxy-2,3-pentanedione; Produced biomass; Peptidoglycan polymer (n-1 subunits).
Boundary reactions, extracellular space, both ways: meso-2,6-Diaminoheptanedioate; 4-Aminobenzoate; 7-Aminoclonazepam; chenodeoxycholate; Acetate; Acetaldehyde; N-acetyl-D-glucosamine; N-acetylneuraminate; Adenine; Adenosylcobalamin; L-alanine; L-alanyl-L-aspartate; L-alanyl-L-glutamine; L-alanyl-L-glutamate; L-alanylglycine; L-alanyl-L-histidine; L-alanyl-L-leucine; L-alanyl-L-threonine; 7-Amino Nitrozepam; L-arabinose; Arbutin; L-arginine; L-aspartate; Biotin; calcium(2+); Cob(I)alamin; Cob(II)alamin; Cadmium; cellobiose; L-cysteinylglycine; Chloramphenicol; Cholate; Chloride; Carbon dioxide; Co2+; Cu2+; L-cysteine; Clonazepam; deoxycholic acid; Gemcitabine; 2,2-Difluorodeoxyuridine; glycochenodeoxycholate; Ethanolamine; Ethanol; Fe3+; Folate; Formate; D-Fructose; D-Galactose; galactitol; D-Glucosamine; glycolaldehyde; glycocholate; D-glucose; L-glutamine; L-glutamate; Glycine; Glycyl-L-asparagine; Glycyl-L-aspartate; glycine betaine; Glycerol; Gly-Cys; Glycyl-L-glutamine; Glycyl-L-glutamate; Glycylleucine; Glycyl-L-methionine; Glycylphenylalanine; Glycylproline; Glycyl-L-tyrosine; Guanine; proton; Water; Hydrogen peroxide; Hydrogen sulfide; Hg2+; L-histidine; L-isoleucine; potassium; L-lactate; Lactulose; Lactose; L-leucine; L-lysine; Maltose; Maltohexaose; maltotriose; D-Mannose; mannotriose (beta-1,4); D-Methionine; L-methionine; L-methionyl-L-alanine; L-methionine-R-sulfoxide; L-Methionine Sulfoxide; magnesium; Mn2+; D-Mannitol; Sodium; Nicotinate; Nicotinamide; Nitrosochloramphenicol; Ammonium; NMN; Nitrazepam, Benzalin, Neozepam; O2; Ornithine; Lead; L-phenylalanine; Protoheme; hydrogenphosphate; (R)-Pantothenate; L-proline; Putrescine; Pyridoxamine; Pyridoxal; Pyridoxine; Ubiquinone-8; Riboflavin; Salicin; D-glucitol; L-serine; sulfate; Spermidine; Stachyose; Succinate; Sucrose; Taurine; taurocholate; taurochenodeoxycholate; Taurodeoxycholic acid; Thiamin; L-threonine; Trehalose; L-tryptophan; L-tyrosine; uracil; L-valine; Zinc.

Genes: HMPREF9392_RS04530, WP_032909547.1, HMPREF9392_RS03015, HMPREF9392_RS06990, HMPREF9392_RS04450, WP_032909544.1, HMPREF9392_RS04695, DQM63_RS04315, HMPREF9392_RS06035, gyrB, WP_002902750.1, HMPREF9392_RS06285, HMPREF9392_RS06825, HMPREF9392_RS10125, HMPREF9392_RS03365, HMPREF9392_RS01715, HMPREF9392_RS02295, HMPREF9392_RS04485, HMPREF9392_RS02050, DQM63_RS10415, DQM63_RS09330, HMPREF9392_RS01315, HMPREF9392_RS06155, HMPREF9392_RS06185, HMPREF9392_RS05505, HMPREF9392_RS01925, HMPREF9392_RS10120, scpB, HMPREF9392_RS02055, HMPREF9392_RS01570, HMPREF9392_RS01870, HMPREF9392_RS06670, HMPREF9392_RS10880, HMPREF9392_RS05880, HMPREF9392_RS10800, HMPREF9392_RS08610, HMPREF9392_RS10690, HMPREF9392_RS07525, HMPREF9392_RS06295, HMPREF9392_RS10835, HMPREF9392_RS10570, HMPREF9392_RS10780, HMPREF9392_RS09675, HMPREF9392_RS08980, HMPREF9392_RS00155, HMPREF9392_RS10760, HMPREF9392_RS08975, HMPREF9392_RS10765, HMPREF9392_RS10815, HMPREF9392_RS04165, HMPREF9392_RS07515, HMPREF9392_RS10870, HMPREF9392_RS10770, HMPREF9392_RS01380, HMPREF9392_RS10845, HMPREF9392_RS02685, HMPREF9392_RS08615, HMPREF9392_RS01320, HMPREF9392_RS10805, HMPREF9392_RS05365, HMPREF9392_RS05030, HMPREF9392_RS07090, HMPREF9392_RS10790, HMPREF9392_RS10270, HMPREF9392_RS10810, HMPREF9392_RS10865, HMPREF9392_RS05890, HMPREF9392_RS09135, HMPREF9392_RS10750, HMPREF9392_RS10840, HMPREF9392_RS10825, HMPREF9392_RS02950, HMPREF9392_RS10550, HMPREF9392_RS10180, HMPREF9392_RS02350, HMPREF9392_RS01565, HMPREF9392_RS03890, HMPREF9392_RS01720, fmt, HMPREF9392_RS10785, HMPREF9392_RS08720, HMPREF9392_RS10745, HMPREF9392_RS08280, HMPREF9392_RS08655, HMPREF9392_RS09425, HMPREF9392_RS10300, HMPREF9392_RS09095, HMPREF9392_RS10775, HMPREF9392_RS05225, HMPREF9392_RS10830, HMPREF9392_RS07520, HMPREF9392_RS10820, HMPREF9392_RS10755, HMPREF9392_RS00655, HMPREF9392_RS04325, HMPREF9392_RS07510, HMPREF9392_RS03300, HMPREF9392_RS04290, HMPREF9392_RS10075, tilS, HMPREF9392_RS03295, HMPREF9392_RS05025, HMPREF9392_RS03150, HMPREF9392_RS10795, HMPREF9392_RS05235, HMPREF9392_RS01310, HMPREF9392_RS00165, HMPREF9392_RS00170, HMPREF9392_RS10875, rnpA, HMPREF9392_RS09115, HMPREF9392_RS06280, rpoD, HMPREF9392_RS01500, HMPREF9392_RS04200, HMPREF9392_RS03010, WP_002902290.1, HMPREF9392_RS02995, HMPREF9392_RS05110, HMPREF9392_RS02990